Synthesis and degradation of ketone bodies in an organism or community that the file does not name
Subsystem of model_acido_gf2 (baliga-lab/3H11_R12_SynCom), a genome-scale metabolic model of an organism or community that the file does not name. It holds 3 reactions and 4 genes.
The model file names no subsystems; reactions are grouped by the subsystem or pathway that their identifiers have in BiGG, VMH, KEGG or MetaCyc, so a group may be only a fragment of its pathway.

- NAD + (R)-3-Hydroxybutanoate <=> NADH + H+ + Acetoacetate in the cytosol. (R)-3-Hydroxybutanoate:NAD+ oxidoreductase (EC 1.1.1.30), encoded by GW101-3H11_contig_1_3184.
- Succinyl-CoA + Acetoacetate <=> Succinate + Acetoacetyl-CoA in the cytosol. succinyl-CoA:acetoacetate CoA-transferase (EC 2.8.3.5), encoded by GW101-3H11_contig_1_2805 and GW101-3H11_contig_1_2804.
- HMG-CoA <=> Acetyl-CoA + Acetoacetate in the cytosol. (S)-3-hydroxy-3-methylglutaryl-CoA acetoacetate-lyase (acetyl-CoA-forming) (EC 4.1.3.4), encoded by GW101-3H11_contig_1_4289.